Pathway: Biosynthesis of cofactors - Nguyenibacter sp. L1
KEGG pathway ngu01240
Organism: Nguyenibacter sp. L1 (Prokaryotes > Bacteria > Alphaproteobacteria > Nguyenibacter)
Genes are placed on KEGG's reference pathway by orthology. The organism may not use every step.
Class: Pathway map

[Pimeloyl-ACP biosynthesis, BioC-BioH pathway, malonyl-ACP => pimeloyl-ACP (module M00572, complete in this genome)]
1. Malonyl-[acyl-carrier protein] => Malonyl-[acp] methyl ester. S-Adenosyl-L-methionine + Malonyl-[acyl-carrier protein] <=> S-Adenosyl-L-homocysteine + Malonyl-[acp] methyl ester (R09543, EC 2.1.1.197). Catalysed by malonyl-CoA O-methyltransferase: bioD (QN315_00800).
2. Malonyl-[acp] methyl ester => 3-Ketoglutaryl-[acp] methyl ester. Malonyl-[acp] methyl ester + Malonyl-[acyl-carrier protein] <=> 3-Ketoglutaryl-[acp] methyl ester + CO2 + Acyl-carrier protein (R10115, EC 2.3.1.179). Catalysed by 3-oxoacyl-[acyl-carrier-protein] synthase II: fabF (QN315_18970).
3. 3-Ketoglutaryl-[acp] methyl ester => 3-Hydroxyglutaryl-[acp] methyl ester. 3-Ketoglutaryl-[acp] methyl ester + NADPH + H+ <=> 3-Hydroxyglutaryl-[acp] methyl ester + NADP+ (R10116, EC 1.1.1.100). Catalysed by 3-oxoacyl-[acyl-carrier protein] reductase: QN315_04760, QN315_05625, QN315_05685, QN315_06775, QN315_09220, QN315_09225, QN315_17745, QN315_18095, fabG (QN315_18960).
4. 3-Hydroxyglutaryl-[acp] methyl ester => Enoylglutaryl-[acp] methyl ester. 3-Hydroxyglutaryl-[acp] methyl ester <=> Enoylglutaryl-[acp] methyl ester + H2O (R10117, EC 4.2.1.59). Catalysed by 3-hydroxyacyl-[acyl-carrier-protein] dehydratase: fabZ (QN315_01795).
5. Enoylglutaryl-[acp] methyl ester => Glutaryl-[acp] methyl ester. Enoylglutaryl-[acp] methyl ester + NADPH + H+ <=> Glutaryl-[acp] methyl ester + NADP+ (R10118, EC 1.3.1.10). Catalysed by enoyl-[acyl-carrier protein] reductase I: fabI (QN315_17235).
6. Glutaryl-[acp] methyl ester => 3-Ketopimeloyl-[acp] methyl ester. Glutaryl-[acp] methyl ester + Malonyl-[acyl-carrier protein] <=> 3-Ketopimeloyl-[acp] methyl ester + CO2 + Acyl-carrier protein (R10119, EC 2.3.1.179). Catalysed by 3-oxoacyl-[acyl-carrier-protein] synthase II: fabF.
7. 3-Ketopimeloyl-[acp] methyl ester => 3-Hydroxypimeloyl-[acp] methyl ester. 3-Ketopimeloyl-[acp] methyl ester + NADPH + H+ <=> 3-Hydroxypimeloyl-[acp] methyl ester + NADP+ (R10120, EC 1.1.1.100). Catalysed by 3-oxoacyl-[acyl-carrier protein] reductase: QN315_04760, QN315_05625, QN315_05685, QN315_06775, QN315_09220, QN315_09225, QN315_17745, QN315_18095, fabG.
8. 3-Hydroxypimeloyl-[acp] methyl ester => Enoylpimeloyl-[acp] methyl ester. 3-Hydroxypimeloyl-[acp] methyl ester <=> Enoylpimeloyl-[acp] methyl ester + H2O (R10121, EC 4.2.1.59). Catalysed by 3-hydroxyacyl-[acyl-carrier-protein] dehydratase: fabZ.
9. Enoylpimeloyl-[acp] methyl ester => Pimeloyl-[acyl-carrier protein] methyl ester. Enoylpimeloyl-[acp] methyl ester + NADPH + H+ <=> Pimeloyl-[acyl-carrier protein] methyl ester + NADP+ (R10122, EC 1.3.1.10). Catalysed by enoyl-[acyl-carrier protein] reductase I: fabI.
10. Pimeloyl-[acyl-carrier protein] methyl ester => Pimeloyl-[acyl-carrier protein]. Pimeloyl-[acyl-carrier protein] methyl ester + H2O <=> Pimeloyl-[acyl-carrier protein] + Methanol (R09725, EC 3.1.1.85). Catalysed by pimeloyl-[acyl-carrier protein] methyl ester esterase: QN315_00805.

[Pyrimidine ribonucleotide biosynthesis, UMP => UDP/UTP,CDP/CTP (module M00052, complete in this genome)]
1. UMP <=> UDP. ATP + UMP <=> ADP + UDP (R00158, EC 2.7.4.22). Catalysed by uridylate kinase: pyrH (QN315_01840).
2. UDP <=> UTP. ATP + UDP <=> ADP + UTP (R00156, EC 2.7.4.6). Catalysed by nucleoside-diphosphate kinase: ndk (QN315_01230).
3. UTP => CTP. ATP + UTP + Ammonia <=> ADP + Orthophosphate + CTP (R00571, EC 6.3.4.2). Catalysed by CTP synthase: QN315_00695. Alternatively: ATP + UTP + L-Glutamine + H2O <=> ADP + Orthophosphate + CTP + L-Glutamate (R00573, EC 6.3.4.2). Catalysed by CTP synthase: QN315_00695.
4. CTP <=> CDP. ATP + CDP <=> ADP + CTP (R00570, EC 2.7.4.6). Catalysed by nucleoside-diphosphate kinase: ndk.

[Coenzyme A biosynthesis, pantothenate => CoA (module M00120, complete in this genome)]
1. Pantothenate => D-4'-Phosphopantothenate. ATP + Pantothenate <=> ADP + D-4'-Phosphopantothenate (R03018, EC 2.7.1.33). Catalysed by type I pantothenate kinase: coaA (QN315_02490).
2. D-4'-Phosphopantothenate => (R)-4'-Phosphopantothenoyl-L-cysteine. CTP + D-4'-Phosphopantothenate + L-Cysteine <=> CMP + Diphosphate + (R)-4'-Phosphopantothenoyl-L-cysteine (R04231, EC 6.3.2.5). Catalysed by phosphopantothenoylcysteine decarboxylase / phosphopantothenate---cysteine ligase: coaBC (QN315_19510).
3. (R)-4'-Phosphopantothenoyl-L-cysteine => Pantetheine 4'-phosphate. (R)-4'-Phosphopantothenoyl-L-cysteine <=> Pantetheine 4'-phosphate + CO2 (R03269, EC 4.1.1.36). Catalysed by phosphopantothenoylcysteine decarboxylase / phosphopantothenate---cysteine ligase: coaBC.
4. Pantetheine 4'-phosphate => Dephospho-CoA. ATP + Pantetheine 4'-phosphate <=> Diphosphate + Dephospho-CoA (R03035, EC 2.7.7.3). Catalysed by pantetheine-phosphate adenylyltransferase: coaD (QN315_02645).
5. Dephospho-CoA => CoA. ATP + Dephospho-CoA <=> ADP + CoA (R00130, EC 2.7.1.24). Catalysed by dephospho-CoA kinase: coaE (QN315_18865).

[Biotin biosynthesis, pimeloyl-ACP/CoA => biotin (module M00123, complete in this genome)]
1. Pimeloyl-[acyl-carrier protein] => 8-Amino-7-oxononanoate. Pimeloyl-[acyl-carrier protein] + L-Alanine <=> 8-Amino-7-oxononanoate + Acyl-carrier protein + CO2 (R10124, EC 2.3.1.47). Catalysed by 8-amino-7-oxononanoate synthase: QN315_00810, QN315_19040.
2. New starting compound: Pimeloyl-CoA => 8-Amino-7-oxononanoate. Pimeloyl-CoA + L-Alanine <=> 8-Amino-7-oxononanoate + CoA + CO2 (R03210, EC 2.3.1.47). Catalysed by 8-amino-7-oxononanoate synthase: QN315_00810, QN315_19040.
3. 8-Amino-7-oxononanoate => 7,8-Diaminononanoate. S-Adenosyl-L-methionine + 8-Amino-7-oxononanoate <=> S-Adenosyl-4-methylthio-2-oxobutanoate + 7,8-Diaminononanoate (R03231, EC 2.6.1.62). Catalysed by adenosylmethionine---8-amino-7-oxononanoate aminotransferase: QN315_00815.
4. 7,8-Diaminononanoate => Dethiobiotin. ATP + 7,8-Diaminononanoate + CO2 <=> ADP + Orthophosphate + Dethiobiotin (R03182, EC 6.3.3.3). Catalysed by dethiobiotin synthetase: bioD.
5. Dethiobiotin => Biotin. Dethiobiotin + Sulfur donor + 2 S-Adenosyl-L-methionine + 2 e- + 2 H+ <=> Biotin + 2 L-Methionine + 2 5'-Deoxyadenosine (R01078, EC 2.8.1.6). Catalysed by biotin synthase: bioB (QN315_09315), bioB (QN315_18915).

[Molybdenum cofactor biosynthesis, GTP => molybdenum cofactor (module M00880, complete in this genome)]
1. GTP => (8S)-3',8-Cyclo-7,8-dihydroguanosine 5'-triphosphate. GTP + S-Adenosyl-L-methionine + Reduced acceptor <=> (8S)-3',8-Cyclo-7,8-dihydroguanosine 5'-triphosphate + 5'-Deoxyadenosine + L-Methionine + Acceptor (R09394, EC 4.1.99.22). Catalysed by GTP 3',8-cyclase: moaA (QN315_00900), moaA (QN315_09155).
2. (8S)-3',8-Cyclo-7,8-dihydroguanosine 5'-triphosphate => Precursor Z. (8S)-3',8-Cyclo-7,8-dihydroguanosine 5'-triphosphate + H2O <=> Precursor Z + Diphosphate (R11372, EC 4.6.1.17). Catalysed by cyclic pyranopterin monophosphate synthase: moaC (QN315_00655), moaC (QN315_09150).
3. Precursor Z => Molybdopterin. Precursor Z + 2 Thiocarboxy-[sulfur-carrier protein] <=> Molybdopterin + 2 Sulfur-carrier protein (R09395, EC 2.8.1.12). Catalysed by molybdopterin synthase catalytic subunit: QN315_00260.
4. Molybdopterin => Adenylated molybdopterin. ATP + Molybdopterin <=> Diphosphate + Adenylated molybdopterin (R09726, EC 2.7.7.75). Catalysed by molybdopterin adenylyltransferase: moaB (QN315_15365).
5. Adenylated molybdopterin => Molybdoenzyme molybdenum cofactor. Adenylated molybdopterin + Molybdate <=> Molybdoenzyme molybdenum cofactor + AMP + H2O (R09735, EC 2.10.1.1). Catalysed by molybdopterin molybdotransferase: QN315_00725.

[Adenine ribonucleotide biosynthesis, IMP => ADP,ATP (module M00049, complete in this genome)]
1. IMP => N6-(1,2-Dicarboxyethyl)-AMP. GTP + IMP + L-Aspartate <=> GDP + Orthophosphate + N6-(1,2-Dicarboxyethyl)-AMP (R01135, EC 6.3.4.4). Catalysed by adenylosuccinate synthase: QN315_02330.
2. N6-(1,2-Dicarboxyethyl)-AMP => AMP. N6-(1,2-Dicarboxyethyl)-AMP <=> Fumarate + AMP (R01083, EC 4.3.2.2). Catalysed by adenylosuccinate lyase: purB (QN315_00590).
3. AMP => ADP. ATP + AMP <=> 2 ADP (R00127, EC 2.7.4.3). Catalysed by adenylate kinase: QN315_16355.
4. ADP => ATP. ATP + NDP <=> ADP + Nucleoside triphosphate (R00331, EC 2.7.4.6). Catalysed by nucleoside-diphosphate kinase: ndk.

[Lipoic acid biosynthesis, plants and bacteria, octanoyl-ACP => dihydrolipoyl-E2/H (module M00881, complete in this genome)]
1. Octanoyl-[acp] => [Lipoyl-carrier protein E2]-N6-octanoyl-L-lysine. Octanoyl-[acp] + Lipoyl-carrier protein E2 <=> [Lipoyl-carrier protein E2]-N6-octanoyl-L-lysine + Acyl-carrier protein (R12427, EC 2.3.1.181). Catalysed by lipoyl(octanoyl) transferase: lipB (QN315_00925).
2. [Lipoyl-carrier protein E2]-N6-octanoyl-L-lysine => Enzyme N6-(dihydrolipoyl)lysine. [Lipoyl-carrier protein E2]-N6-octanoyl-L-lysine + [Fe-S] cluster scaffold protein carrying a [4Fe-4S]2+ cluster + 2 S-Adenosyl-L-methionine + 2 Reduced [2Fe-2S] ferredoxin + 8 H+ <=> Enzyme N6-(dihydrolipoyl)lysine + [Fe-S] cluster scaffold protein + 2 Hydrogen sulfide + 4 Fe2+ + 2 L-Methionine + 2 5'-Deoxyadenosine + 2 Oxidized [2Fe-2S] ferredoxin (R12423, EC 2.8.1.8). Catalysed by lipoyl synthase: lipA (QN315_00630).
3. From the substrate of step 1: Octanoyl-[acp] => [Glycine cleavage system H]-N6-octanoyl-L-lysine. Octanoyl-[acp] + Glycine cleavage system H <=> [Glycine cleavage system H]-N6-octanoyl-L-lysine + Acyl-carrier protein (R12428, EC 2.3.1.181). Catalysed by lipoyl(octanoyl) transferase: lipB.
4. [Glycine cleavage system H]-N6-octanoyl-L-lysine => Dihydrolipoylprotein. [Glycine cleavage system H]-N6-octanoyl-L-lysine + [Fe-S] cluster scaffold protein carrying a [4Fe-4S]2+ cluster + 2 S-Adenosyl-L-methionine + 2 Reduced [2Fe-2S] ferredoxin + 8 H+ <=> Dihydrolipoylprotein + [Fe-S] cluster scaffold protein + 2 Hydrogen sulfide + 4 Fe2+ + 2 L-Methionine + 2 5'-Deoxyadenosine + 2 Oxidized [2Fe-2S] ferredoxin (R12424, EC 2.8.1.8). Catalysed by lipoyl synthase: lipA.

[Glutathione biosynthesis, glutamate => glutathione (module M00118, complete in this genome)]
1. L-Glutamate => gamma-L-Glutamyl-L-cysteine. ATP + L-Glutamate + L-Cysteine <=> ADP + Orthophosphate + gamma-L-Glutamyl-L-cysteine (R00894, EC 6.3.2.2). Catalysed by glutamate---cysteine ligase: QN315_17150.
2. gamma-L-Glutamyl-L-cysteine => Glutathione. ATP + gamma-L-Glutamyl-L-cysteine + Glycine <=> ADP + Orthophosphate + Glutathione (R00497, EC 6.3.2.3). Catalysed by glutathione synthase: gshB (QN315_01575).

[Heme biosynthesis, plants and bacteria, glutamate => heme (module M00121, partly present)]
1. L-Glutamate => L-Glutamyl-tRNA(Glu). tRNA(Glu) + L-Glutamate + ATP <=> L-Glutamyl-tRNA(Glu) + Diphosphate + AMP (R05578, EC 6.1.1.17). Catalysed by glutamyl-tRNA synthetase: gltX (QN315_02090), gltX (QN315_09835).
2. L-Glutamyl-tRNA(Glu) => (S)-4-Amino-5-oxopentanoate. Reaction R04109. No gene is listed for this step.
3. (S)-4-Amino-5-oxopentanoate => 5-Aminolevulinate. Reaction R02272. No gene is listed for this step.
4. 5-Aminolevulinate => Porphobilinogen. 2 5-Aminolevulinate <=> Porphobilinogen + 2 H2O (R00036, EC 4.2.1.24). Catalysed by porphobilinogen synthase: hemB (QN315_18720).
5. Porphobilinogen => Hydroxymethylbilane. 4 Porphobilinogen + H2O <=> Hydroxymethylbilane + 4 Ammonia (R00084, EC 2.5.1.61). Catalysed by hydroxymethylbilane synthase: hemC (QN315_01480).
6. Hydroxymethylbilane => Uroporphyrinogen III. Hydroxymethylbilane <=> Uroporphyrinogen III + H2O (R03165, EC 4.2.1.75). Catalysed by uroporphyrinogen-III synthase: QN315_01475.
7. Uroporphyrinogen III => Coproporphyrinogen III. Uroporphyrinogen III <=> Coproporphyrinogen III + 4 CO2 (R03197, EC 4.1.1.37). Catalysed by uroporphyrinogen decarboxylase: hemE (QN315_11185).
8. Coproporphyrinogen III => Protoporphyrinogen IX. Coproporphyrinogen III + Oxygen <=> Protoporphyrinogen IX + 2 CO2 + 2 H2O (R03220, EC 1.3.3.3). Catalysed by coproporphyrinogen III oxidase: hemF (QN315_01415). Alternatively: Coproporphyrinogen III + 2 S-Adenosyl-L-methionine <=> Protoporphyrinogen IX + 2 CO2 + 2 L-Methionine + 2 5'-Deoxyadenosine (R06895, EC 1.3.98.3). Catalysed by oxygen-independent coproporphyrinogen III oxidase: hemN (QN315_10815).
9. Protoporphyrinogen IX => Protoporphyrin. Protoporphyrinogen IX + 3 Acceptor <=> Protoporphyrin + 3 Reduced acceptor (R12605, EC 1.3.99.-). Catalysed by protoporphyrinogen IX oxidase: hemJ (QN315_11195).
10. Protoporphyrin => Heme. Protoporphyrin + Fe2+ <=> Heme + 2 H+ (R00310, EC 4.98.1.1). Catalysed by protoporphyrin/coproporphyrin ferrochelatase: hemH (QN315_10600).

[Riboflavin biosynthesis, plants and bacteria, GTP => riboflavin/FMN/FAD (module M00125, partly present)]
1. GTP => 2,5-Diamino-6-(5-phospho-D-ribosylamino)pyrimidin-4(3H)-one. GTP + 4 H2O <=> Formate + 2,5-Diamino-6-(5-phospho-D-ribosylamino)pyrimidin-4(3H)-one + 2 Orthophosphate (R00425, EC 3.5.4.25). Catalysed by 3,4-dihydroxy 2-butanone 4-phosphate synthase / GTP cyclohydrolase II: ribB (QN315_12300).
2. 2,5-Diamino-6-(5-phospho-D-ribosylamino)pyrimidin-4(3H)-one => 5-Amino-6-(5'-phosphoribosylamino)uracil. 2,5-Diamino-6-(5-phospho-D-ribosylamino)pyrimidin-4(3H)-one + H2O <=> 5-Amino-6-(5'-phosphoribosylamino)uracil + Ammonia (R03459, EC 3.5.4.26). Catalysed by diaminohydroxyphosphoribosylaminopyrimidine deaminase / 5-amino-6-(5-phosphoribosylamino)uracil reductase: ribD (QN315_12310).
3. 5-Amino-6-(5'-phosphoribosylamino)uracil => 5-Amino-6-(5'-phospho-D-ribitylamino)uracil. 5-Amino-6-(5'-phospho-D-ribitylamino)uracil + NADP+ <=> 5-Amino-6-(5'-phosphoribosylamino)uracil + NADPH + H+ (R03458, EC 1.1.1.193). Catalysed by diaminohydroxyphosphoribosylaminopyrimidine deaminase / 5-amino-6-(5-phosphoribosylamino)uracil reductase: ribD.
4. 5-Amino-6-(5'-phospho-D-ribitylamino)uracil => 5-Amino-6-(1-D-ribitylamino)uracil. Reaction R07280. No gene is listed for this step.
5. New starting compound: D-Ribulose 5-phosphate => L-3,4-Dihydroxybutan-2-one 4-phosphate. D-Ribulose 5-phosphate <=> L-3,4-Dihydroxybutan-2-one 4-phosphate + Formate (R07281, EC 4.1.99.12). Catalysed by 3,4-dihydroxy 2-butanone 4-phosphate synthase / GTP cyclohydrolase II: ribB.
6. 5-Amino-6-(1-D-ribitylamino)uracil + L-3,4-Dihydroxybutan-2-one 4-phosphate => 6,7-Dimethyl-8-(D-ribityl)lumazine. 5-Amino-6-(1-D-ribitylamino)uracil + L-3,4-Dihydroxybutan-2-one 4-phosphate <=> 6,7-Dimethyl-8-(D-ribityl)lumazine + 2 H2O + Orthophosphate (R04457, EC 2.5.1.78). Catalysed by 6,7-dimethyl-8-ribityllumazine synthase: ribH (QN315_12295).
7. 6,7-Dimethyl-8-(D-ribityl)lumazine => Riboflavin. 2 6,7-Dimethyl-8-(D-ribityl)lumazine <=> Riboflavin + 5-Amino-6-(1-D-ribitylamino)uracil (R00066, EC 2.5.1.9). Catalysed by riboflavin synthase: QN315_12305.
8. Riboflavin => FMN. ATP + Riboflavin <=> ADP + FMN (R00549, EC 2.7.1.26). Catalysed by riboflavin kinase / FMN adenylyltransferase: QN315_14655.
9. FMN => FAD. ATP + FMN <=> Diphosphate + FAD (R00161, EC 2.7.7.2). Catalysed by riboflavin kinase / FMN adenylyltransferase: QN315_14655.

[Cobalamin biosynthesis, cobyrinate a,c-diamide => cobalamin (module M00122, partly present)]
1. Cob(II)yrinate a,c diamide => Adenosyl cobyrinate a,c diamide. 2 ATP + 2 Cob(II)yrinate a,c diamide + [Reduced NADPH---hemoprotein reductase] <=> 2 Triphosphate + 2 Adenosyl cobyrinate a,c diamide + [Oxidized NADPH---hemoprotein reductase] (R12184, EC 2.5.1.17). Catalysed by cob(I)alamin adenosyltransferase: QN315_18215.
2. Adenosyl cobyrinate a,c diamide => Adenosyl cobyrinate hexaamide. Reaction R05225. No gene is listed for this step.
3. Adenosyl cobyrinate hexaamide => Adenosyl cobinamide. Reaction R07302. No gene is listed for this step.
4. Adenosyl cobinamide => Adenosyl cobinamide phosphate. Adenosyl cobinamide + ATP <=> Adenosyl cobinamide phosphate + ADP (R05221, EC 2.7.1.156). Catalysed by adenosylcobinamide kinase / adenosylcobinamide-phosphate guanylyltransferase: cobU (QN315_15865). Alternatively: Adenosyl cobinamide + GTP <=> Adenosyl cobinamide phosphate + GDP (R06558, EC 2.7.1.156). Catalysed by adenosylcobinamide kinase / adenosylcobinamide-phosphate guanylyltransferase: cobU.
5. Adenosyl cobinamide phosphate => Adenosine-GDP-cobinamide. Adenosyl cobinamide phosphate + GTP <=> Adenosine-GDP-cobinamide + Diphosphate (R05222, EC 2.7.7.62). Catalysed by adenosylcobinamide kinase / adenosylcobinamide-phosphate guanylyltransferase: cobU.
6. New starting compound: Dimethylbenzimidazole => N1-(5-Phospho-alpha-D-ribosyl)-5,6-dimethylbenzimidazole. Nicotinate D-ribonucleotide + Dimethylbenzimidazole <=> Nicotinate + N1-(5-Phospho-alpha-D-ribosyl)-5,6-dimethylbenzimidazole + H+ (R04148, EC 2.4.2.21). Catalysed by nicotinate-nucleotide--dimethylbenzimidazole phosphoribosyltransferase: cobT (QN315_15860).
7. N1-(5-Phospho-alpha-D-ribosyl)-5,6-dimethylbenzimidazole => alpha-Ribazole. N1-(5-Phospho-alpha-D-ribosyl)-5,6-dimethylbenzimidazole + H2O <=> alpha-Ribazole + Orthophosphate (R04594, EC 3.1.3.73). Catalysed by alpha-ribazole phosphatase: QN315_11530, QN315_14995.
8. Adenosine-GDP-cobinamide + alpha-Ribazole => Cobamide coenzyme. Cobamide coenzyme + GMP <=> Adenosine-GDP-cobinamide + alpha-Ribazole (R05223, EC 2.7.8.26). Catalysed by adenosylcobinamide-GDP ribazoletransferase: cobS (QN315_15855).

[De novo pyrimidine biosynthesis, glutamine (+ PRPP) => UMP (module M00051, partly present)]
1. L-Glutamine => Carbamoyl phosphate. 2 ATP + L-Glutamine + HCO3- + H2O <=> 2 ADP + Orthophosphate + L-Glutamate + Carbamoyl phosphate (R00575, EC 6.3.5.5). Catalysed by carbamoyl-phosphate synthase large subunit: carB (QN315_16530); carbamoyl-phosphate synthase small subunit: carA (QN315_16535).
2. Carbamoyl phosphate => N-Carbamoyl-L-aspartate. Carbamoyl phosphate + L-Aspartate <=> Orthophosphate + N-Carbamoyl-L-aspartate (R01397, EC 2.1.3.2). Catalysed by aspartate carbamoyltransferase catalytic subunit: QN315_09840.
3. N-Carbamoyl-L-aspartate => (S)-Dihydroorotate. (S)-Dihydroorotate + H2O <=> N-Carbamoyl-L-aspartate (R01993, EC 3.5.2.3). Catalysed by dihydroorotase: QN315_09845, QN315_17095.
4. (S)-Dihydroorotate => Orotate. (S)-Dihydroorotate + Quinone <=> Orotate + Hydroquinone (R01868, EC 1.3.5.2). Catalysed by dihydroorotate dehydrogenase: QN315_15920.
5. Orotate + 5-Phospho-alpha-D-ribose 1-diphosphate => Orotidine 5'-phosphate. Orotidine 5'-phosphate + Diphosphate <=> Orotate + 5-Phospho-alpha-D-ribose 1-diphosphate (R01870, EC 2.4.2.10). Catalysed by orotate phosphoribosyltransferase: QN315_00290.
6. Orotidine 5'-phosphate => UMP. Orotidine 5'-phosphate <=> UMP + CO2 (R00965, EC 4.1.1.23). Catalysed by orotidine-5'-phosphate decarboxylase: pyrF (QN315_10570).

[Siroheme biosynthesis, glutamyl-tRNA => siroheme (module M00846, partly present)]
1. L-Glutamyl-tRNA(Glu) => (S)-4-Amino-5-oxopentanoate. Reaction R04109. No gene is listed for this step.
2. (S)-4-Amino-5-oxopentanoate => 5-Aminolevulinate. Reaction R02272. No gene is listed for this step.
3. 5-Aminolevulinate => Porphobilinogen. Reaction R00036 (hemB), as in step 4 of module M00121.
4. Porphobilinogen => Hydroxymethylbilane. Reaction R00084 (hemC), as in step 5 of module M00121.
5. Hydroxymethylbilane => Uroporphyrinogen III. Reaction R03165 (QN315_01475), as in step 6 of module M00121.
6. Uroporphyrinogen III => Precorrin 2. 2 S-Adenosyl-L-methionine + Uroporphyrinogen III <=> 2 S-Adenosyl-L-homocysteine + Precorrin 2 (R03194, EC 2.1.1.107). Catalysed by uroporphyrin-III C-methyltransferase / precorrin-2 dehydrogenase / sirohydrochlorin ferrochelatase: cysG (QN315_13380).
7. Precorrin 2 => Sirohydrochlorin. Precorrin 2 + NAD+ <=> Sirohydrochlorin + NADH + H+ (R03947, EC 1.3.1.76). Catalysed by uroporphyrin-III C-methyltransferase / precorrin-2 dehydrogenase / sirohydrochlorin ferrochelatase: cysG.
8. Sirohydrochlorin => Siroheme. Siroheme + 2 H+ <=> Fe2+ + Sirohydrochlorin (R02864, EC 4.99.1.4). Catalysed by uroporphyrin-III C-methyltransferase / precorrin-2 dehydrogenase / sirohydrochlorin ferrochelatase: cysG.

[Thiamine biosynthesis, prokaryotes, AIR (+ DXP/glycine) => TMP/TPP (module M00895, partly present)]
1. Sulfur-carrier protein => Adenylyl-[sulfur-carrier protein]. Reaction R07459. No gene is listed for this step.
2. Adenylyl-[sulfur-carrier protein] => Thiocarboxy-[sulfur-carrier protein]. Reaction R07461. No gene is listed for this step.
3. New starting compound: Glycine => Iminoglycine. Glycine + Oxygen <=> Iminoglycine + Hydrogen peroxide (R07463, EC 1.4.3.19). Catalysed by glycine oxidase: thiO (QN315_00045).
4. 1-Deoxy-D-xylulose 5-phosphate + Iminoglycine + Thiocarboxy-[sulfur-carrier protein] => 2-[(2R,5Z)-2-Carboxy-4-methylthiazol-5(2H)-ylidene]ethyl phosphate. 1-Deoxy-D-xylulose 5-phosphate + Iminoglycine + Thiocarboxy-[sulfur-carrier protein] <=> 2-[(2R,5Z)-2-Carboxy-4-methylthiazol-5(2H)-ylidene]ethyl phosphate + Sulfur-carrier protein + 2 H2O (R10247, EC 2.8.1.10). Catalysed by thiazole synthase: QN315_00055.
5. 2-[(2R,5Z)-2-Carboxy-4-methylthiazol-5(2H)-ylidene]ethyl phosphate => 2-(2-Carboxy-4-methylthiazol-5-yl)ethyl phosphate. Reaction R09977. No gene is listed for this step.
6. New starting compound: Aminoimidazole ribotide => 4-Amino-2-methyl-5-(phosphooxymethyl)pyrimidine. Aminoimidazole ribotide + S-Adenosyl-L-methionine <=> 4-Amino-2-methyl-5-(phosphooxymethyl)pyrimidine + 5'-Deoxyadenosine + L-Methionine + Formate + CO (R03472, EC 4.1.99.17). Catalysed by phosphomethylpyrimidine synthase: thiC (QN315_14765).
7. 4-Amino-2-methyl-5-(phosphooxymethyl)pyrimidine => 4-Amino-5-hydroxymethyl-2-methylpyrimidine diphosphate. ATP + 4-Amino-2-methyl-5-(phosphooxymethyl)pyrimidine <=> ADP + 4-Amino-5-hydroxymethyl-2-methylpyrimidine diphosphate (R04509, EC 2.7.4.7). Catalysed by hydroxymethylpyrimidine/phosphomethylpyrimidine kinase: thiD (QN315_15570).
8. 4-Amino-5-hydroxymethyl-2-methylpyrimidine diphosphate + 2-(2-Carboxy-4-methylthiazol-5-yl)ethyl phosphate => Thiamin monophosphate. 4-Amino-5-hydroxymethyl-2-methylpyrimidine diphosphate + 2-(2-Carboxy-4-methylthiazol-5-yl)ethyl phosphate <=> Thiamin monophosphate + Diphosphate + CO2 (R10712, EC 2.5.1.3). Catalysed by thiamine-phosphate pyrophosphorylase: QN315_00060, thiE (QN315_12975).
9. Thiamin monophosphate => Thiamin diphosphate. ATP + Thiamin monophosphate <=> ADP + Thiamin diphosphate (R00617, EC 2.7.4.16). Catalysed by thiamine-monophosphate kinase: thiL (QN315_19450).

[Ubiquinone biosynthesis, prokaryotes, chorismate (+ polyprenyl-PP) => ubiquinol (module M00117, partly present)]
1. Chorismate <=> 4-Hydroxybenzoate. Reaction R01302. No gene is listed for this step.
2. 4-Hydroxybenzoate + all-trans-Polyprenyl diphosphate => 4-Hydroxy-3-polyprenylbenzoate. all-trans-Polyprenyl diphosphate + 4-Hydroxybenzoate <=> 4-Hydroxy-3-polyprenylbenzoate + Diphosphate (R05000, EC 2.5.1.39). Catalysed by 4-hydroxybenzoate polyprenyltransferase: ubiA (QN315_17140).
3. 4-Hydroxy-3-polyprenylbenzoate => 2-Polyprenylphenol. Reaction R04985. No gene is listed for this step.
4. 2-Polyprenylphenol => 2-Polyprenyl-6-hydroxyphenol. Reaction R08768. No gene is listed for this step.
5. 2-Polyprenyl-6-hydroxyphenol => 2-Polyprenyl-6-methoxyphenol. 2-Polyprenyl-6-hydroxyphenol + S-Adenosyl-L-methionine <=> 2-Polyprenyl-6-methoxyphenol + S-Adenosyl-L-homocysteine (R08769, EC 2.1.1.222). Catalysed by 2-polyprenyl-6-hydroxyphenyl methylase / 3-demethylubiquinone-9 3-methyltransferase: ubiG (QN315_00865).
6. 2-Polyprenyl-6-methoxyphenol => 2-Methoxy-6-all-trans-polyprenyl-1,4-benzoquinol. 2-Polyprenyl-6-methoxyphenol + Oxygen <=> 2-Methoxy-6-all-trans-polyprenyl-1,4-benzoquinol + H2O (R12658, EC 1.14.13.-). Catalysed by 2-octaprenyl-6-methoxyphenol hydroxylase: QN315_02815.
7. 2-Methoxy-6-all-trans-polyprenyl-1,4-benzoquinol => 5-Methoxy-2-methyl-3-(all-trans-polyprenyl)benzene-1,4-diol. S-Adenosyl-L-methionine + 2-Methoxy-6-all-trans-polyprenyl-1,4-benzoquinol <=> S-Adenosyl-L-homocysteine + 5-Methoxy-2-methyl-3-(all-trans-polyprenyl)benzene-1,4-diol (R09737, EC 2.1.1.201). Catalysed by demethylmenaquinone methyltransferase / 2-methoxy-6-polyprenyl-1,4-benzoquinol methylase: QN315_19515.
8. 5-Methoxy-2-methyl-3-(all-trans-polyprenyl)benzene-1,4-diol => 3-Demethylubiquinol. Reaction R12067. No gene is listed for this step.
9. 3-Demethylubiquinol => Ubiquinol. S-Adenosyl-L-methionine + 3-Demethylubiquinol <=> S-Adenosyl-L-homocysteine + Ubiquinol (R12657, EC 2.1.1.64). Catalysed by 2-polyprenyl-6-hydroxyphenyl methylase / 3-demethylubiquinone-9 3-methyltransferase: ubiG.

[Pyridoxal phosphate biosynthesis, erythrose-4P => pyridoxal-P (module M00124, partly present)]
1. D-Erythrose 4-phosphate <=> 4-Phospho-D-erythronate. Reaction R01825. No gene is listed for this step.
2. 4-Phospho-D-erythronate <=> 2-Oxo-3-hydroxy-4-phosphobutanoate. Reaction R04210. No gene is listed for this step.
3. 2-Oxo-3-hydroxy-4-phosphobutanoate <=> O-Phospho-4-hydroxy-L-threonine. O-Phospho-4-hydroxy-L-threonine + 2-Oxoglutarate <=> 2-Oxo-3-hydroxy-4-phosphobutanoate + L-Glutamate (R05085, EC 2.6.1.52). Catalysed by phosphoserine aminotransferase: QN315_02340.
4. O-Phospho-4-hydroxy-L-threonine => 2-Amino-3-oxo-4-phosphonooxybutyrate. O-Phospho-4-hydroxy-L-threonine + NAD+ <=> 2-Amino-3-oxo-4-phosphonooxybutyrate + NADH + H+ (R05681, EC 1.1.1.262). Catalysed by 4-hydroxythreonine-4-phosphate dehydrogenase: pdxA (QN315_10550).
5. 2-Amino-3-oxo-4-phosphonooxybutyrate => 3-Amino-2-oxopropyl phosphate. 2-Amino-3-oxo-4-phosphonooxybutyrate <=> 3-Amino-2-oxopropyl phosphate + CO2 (R07406, EC 1.1.1.262). Catalysed by 4-hydroxythreonine-4-phosphate dehydrogenase: pdxA.
6. 3-Amino-2-oxopropyl phosphate => Pyridoxine phosphate. 3-Amino-2-oxopropyl phosphate + 1-Deoxy-D-xylulose 5-phosphate <=> Pyridoxine phosphate + Orthophosphate + 2 H2O (R05838, EC 2.6.99.2). Catalysed by pyridoxine 5-phosphate synthase: QN315_10545.
7. Pyridoxine phosphate => Pyridoxal phosphate. Pyridoxine phosphate + Oxygen <=> Hydrogen peroxide + Pyridoxal phosphate (R00278, EC 1.4.3.5). Catalysed by pyridoxamine 5'-phosphate oxidase: pdxH (QN315_17230).

[NAD biosynthesis, aspartate => quinolinate => NAD (module M00115, partly present)]
1. L-Aspartate => Iminoaspartate. L-Aspartate + Oxygen <=> Iminoaspartate + Hydrogen peroxide (R00481, EC 1.4.3.16). Catalysed by L-aspartate oxidase: QN315_13180.
2. Iminoaspartate => Quinolinate. Quinolinate + 2 H2O + Orthophosphate <=> Iminoaspartate + Glycerone phosphate (R04292, EC 2.5.1.72). Catalysed by quinolinate synthase: nadA (QN315_13175).
3. Quinolinate => Nicotinate D-ribonucleotide. Nicotinate D-ribonucleotide + Diphosphate + CO2 <=> Quinolinate + 5-Phospho-alpha-D-ribose 1-diphosphate (R03348, EC 2.4.2.19). Catalysed by nicotinate-nucleotide pyrophosphorylase (carboxylating): nadC (QN315_13185).
4. Nicotinate D-ribonucleotide => Deamino-NAD+. Reaction R03005. No gene is listed for this step.
5. Deamino-NAD+ => NAD+. ATP + Deamino-NAD+ + L-Glutamine + H2O <=> AMP + Diphosphate + NAD+ + L-Glutamate (R00257, EC 6.3.5.1). Catalysed by NAD+ synthase (glutamine-hydrolysing): QN315_06290.

[Pantothenate biosynthesis, valine/L-aspartate => pantothenate (module M00119, partly present)]
1. L-Valine <=> 3-Methyl-2-oxobutanoic acid. L-Valine + 2-Oxoglutarate <=> 3-Methyl-2-oxobutanoic acid + L-Glutamate (R01214, EC 2.6.1.42). Catalysed by branched-chain amino acid aminotransferase: QN315_03455, QN315_11330.
2. 3-Methyl-2-oxobutanoic acid => 2-Dehydropantoate. 5,10-Methylenetetrahydrofolate + 3-Methyl-2-oxobutanoic acid + H2O <=> Tetrahydrofolate + 2-Dehydropantoate (R01226, EC 2.1.2.11). Catalysed by 3-methyl-2-oxobutanoate hydroxymethyltransferase: panB (QN315_07455).
3. 2-Dehydropantoate => (R)-Pantoate. (R)-Pantoate + NADP+ <=> 2-Dehydropantoate + NADPH + H+ (R02472, EC 1.1.1.169). Catalysed by 2-dehydropantoate 2-reductase: QN315_06765.
4. New starting compound: L-Aspartate => beta-Alanine. Reaction R00489. No gene is listed for this step.
5. (R)-Pantoate + beta-Alanine => Pantothenate. ATP + (R)-Pantoate + beta-Alanine <=> AMP + Diphosphate + Pantothenate (R02473, EC 6.3.2.1). Catalysed by pantoate--beta-alanine ligase: panC (QN315_14480).

[C1-unit interconversion, prokaryotes (module M00140, partly present)]
1. Tetrahydrofolate => 5,10-Methylenetetrahydrofolate. 5,10-Methylenetetrahydrofolate + Glycine + H2O <=> Tetrahydrofolate + L-Serine (R00945, EC 2.1.2.1). Catalysed by glycine hydroxymethyltransferase: glyA (QN315_11930), glyA (QN315_18730).
2. 5,10-Methylenetetrahydrofolate <=> 5,10-Methenyltetrahydrofolate. 5,10-Methylenetetrahydrofolate + NADP+ <=> 5,10-Methenyltetrahydrofolate + NADPH (R01220, EC 1.5.1.5). Catalysed by methylenetetrahydrofolate dehydrogenase (NADP+) / methenyltetrahydrofolate cyclohydrolase: folD (QN315_10660), folD (QN315_14175).
3. 5,10-Methenyltetrahydrofolate <=> 10-Formyltetrahydrofolate. 5,10-Methenyltetrahydrofolate + H2O <=> 10-Formyltetrahydrofolate + H+ (R01655, EC 3.5.4.9). Catalysed by methylenetetrahydrofolate dehydrogenase (NADP+) / methenyltetrahydrofolate cyclohydrolase: folD.
4. 10-Formyltetrahydrofolate => Tetrahydrofolate. Reaction R00943. No gene is listed for this step.

[Further reactions]
  Hydrogenobyrinate a,c diamide => Cob(II)yrinate a,c diamide. Hydrogenobyrinate a,c diamide + Cobalt ion + ATP + H2O <=> Cob(II)yrinate a,c diamide + Orthophosphate + ADP + H+ (R05227, EC 6.6.1.2). Catalysed by cobaltochelatase CobS: cobS (QN315_00945); cobaltochelatase CobT: cobT (QN315_00950).
  Demethylmenaquinol => Menaquinol. Demethylmenaquinol + S-Adenosyl-L-methionine <=> Menaquinol + S-Adenosyl-L-homocysteine (R09736, EC 2.1.1.163). Catalysed by demethylmenaquinone methyltransferase / 2-methoxy-6-polyprenyl-1,4-benzoquinol methylase: QN315_19515.
  Coproporphyrin III => Fe-coproporphyrin III. Fe-coproporphyrin III + 2 H+ <=> Coproporphyrin III + Fe2+ (R11329, EC 4.99.1.9). Catalysed by protoporphyrin/coproporphyrin ferrochelatase: hemH.
  Glycine => 5-Aminolevulinate. Succinyl-CoA + Glycine <=> 5-Aminolevulinate + CoA + CO2 (R00830, EC 2.3.1.37). Catalysed by 5-aminolevulinate synthase: hemA (QN315_02515).
  7,8-Dihydroneopterin => 6-(Hydroxymethyl)-7,8-dihydropterin. 7,8-Dihydroneopterin <=> Glycolaldehyde + 6-(Hydroxymethyl)-7,8-dihydropterin (R03504, EC 4.1.2.25). Catalysed by 7,8-dihydroneopterin aldolase/epimerase/oxygenase: folB (QN315_16005).
  6-(Hydroxymethyl)-7,8-dihydropterin => Dihydropteroate. 6-(Hydroxymethyl)-7,8-dihydropterin + 4-Aminobenzoate <=> Dihydropteroate + H2O (R03066, EC 2.5.1.15). Catalysed by dihydropteroate synthase: folP (QN315_15560).
  6-Hydroxymethyl-7,8-dihydropterin diphosphate => Dihydropteroate. 6-Hydroxymethyl-7,8-dihydropterin diphosphate + 4-Aminobenzoate <=> Diphosphate + Dihydropteroate (R03067, EC 2.5.1.15). Catalysed by dihydropteroate synthase: folP.
  Dihydropteroate => Dihydrofolate. ATP + Dihydropteroate + L-Glutamate <=> ADP + Orthophosphate + Dihydrofolate (R02237, EC 6.3.2.12, 6.3.2.17). Catalysed by dihydrofolate synthase / folylpolyglutamate synthase: QN315_10985.
  D-Glucose 1-phosphate => UDP-glucose. UTP + D-Glucose 1-phosphate <=> Diphosphate + UDP-glucose (R00289, EC 2.7.7.9). Catalysed by UTP--glucose-1-phosphate uridylyltransferase: galU (QN315_00915).
  UDP-glucose => UDP-glucuronate. UDP-glucose + H2O + 2 NAD+ <=> UDP-glucuronate + 2 NADH + 2 H+ (R00286, EC 1.1.1.22). Catalysed by UDPglucose 6-dehydrogenase: QN315_03700, QN315_11610.
  L-Gulonate => L-Gulono-1,4-lactone. L-Gulono-1,4-lactone + H2O <=> L-Gulonate (R02933, EC 3.1.1.17). Catalysed by gluconolactonase: QN315_13670.
  3-Aminopropanal => beta-Alanine. 3-Aminopropanal + NAD+ + H2O <=> beta-Alanine + NADH + H+ (R00904, EC 1.2.1.3). Catalysed by aldehyde dehydrogenase (NAD+): QN315_12610.
  8-Amino-7-(carboxyamino)nonanoate => Dethiobiotin. 8-Amino-7-(carboxyamino)nonanoate + ATP <=> Dethiobiotin + ADP + Orthophosphate (R12934, EC 6.3.3.3). Catalysed by dethiobiotin synthetase: bioD.
  Chorismate => 4-Amino-4-deoxychorismate. Chorismate + L-Glutamine <=> 4-Amino-4-deoxychorismate + L-Glutamate (R01716, EC 2.6.1.85). Catalysed by para-aminobenzoate synthetase component I: QN315_11325.
  Phylloquinone => Phylloquinol. Phylloquinone + NADH + H+ <=> Phylloquinol + NAD+ (R03816, EC 1.6.5.2). Catalysed by NAD(P)H dehydrogenase (quinone): QN315_05395, QN315_14445; NAD(P)H dehydrogenase (quinone): wrbA (QN315_19210); NAD(P)H dehydrogenase (quinone): QN315_08450, QN315_14310.
  Heme => Heme O. Heme + H2O + trans,trans-Farnesyl diphosphate <=> Heme O + Diphosphate (R07411, EC 2.5.1.141). Catalysed by heme o synthase: QN315_01560.
  GTP => 7,8-Dihydroneopterin 3'-triphosphate. GTP + H2O <=> 7,8-Dihydroneopterin 3'-triphosphate + Formate (R00424, EC 3.5.4.16). Catalysed by GTP cyclohydrolase IA: folE (QN315_15380).
  7,8-Dihydroneopterin 3'-triphosphate => 6-Pyruvoyltetrahydropterin. 7,8-Dihydroneopterin 3'-triphosphate <=> 6-Pyruvoyltetrahydropterin + Triphosphate (R04286, EC 4.2.3.12). Catalysed by 6-pyruvoyltetrahydropterin/6-carboxytetrahydropterin synthase: QN315_18900.
  4-Methyl-5-(2-phosphooxyethyl)thiazole + 4-Amino-5-hydroxymethyl-2-methylpyrimidine diphosphate => Thiamin monophosphate. 4-Amino-5-hydroxymethyl-2-methylpyrimidine diphosphate + 4-Methyl-5-(2-phosphooxyethyl)thiazole <=> Diphosphate + Thiamin monophosphate (R03223, EC 2.5.1.3). Catalysed by thiamine-phosphate pyrophosphorylase: QN315_00060, thiE.
  Menaquinone => Menaquinol. Menaquinone + H+ + NADH <=> Menaquinol + NAD+ (R02964, EC 1.6.5.2). Catalysed by NAD(P)H dehydrogenase (quinone): QN315_05395, QN315_14445; NAD(P)H dehydrogenase (quinone): wrbA; NAD(P)H dehydrogenase (quinone): QN315_08450, QN315_14310.
  NAD+ => NADP+. ATP + NAD+ <=> ADP + NADP+ (R00104, EC 2.7.1.23). Catalysed by NAD+ kinase: QN315_12390.
  Tetrahydrofolate <=> THF-L-glutamate. ATP + Tetrahydrofolate + L-Glutamate <=> ADP + Orthophosphate + THF-L-glutamate (R00942, EC 6.3.2.17). Catalysed by dihydrofolate synthase / folylpolyglutamate synthase: QN315_10985.
  UDP-glucuronate <=> UDP-D-galacturonate (R01385, EC 5.1.3.6). Catalysed by UDP-glucuronate 4-epimerase: QN315_03595.
  4-Amino-5-hydroxymethyl-2-methylpyrimidine => 4-Amino-2-methyl-5-(phosphooxymethyl)pyrimidine. ATP + 4-Amino-5-hydroxymethyl-2-methylpyrimidine <=> ADP + 4-Amino-2-methyl-5-(phosphooxymethyl)pyrimidine (R03471, EC 2.7.1.49). Catalysed by hydroxymethylpyrimidine/phosphomethylpyrimidine kinase: thiD.
  5-(2-Hydroxyethyl)-4-methylthiazole => 4-Methyl-5-(2-phosphooxyethyl)thiazole. ATP + 5-(2-Hydroxyethyl)-4-methylthiazole <=> ADP + 4-Methyl-5-(2-phosphooxyethyl)thiazole (R04448, EC 2.7.1.50). Catalysed by hydroxyethylthiazole kinase: thiM (QN315_15470).
  Enzyme N6-(dihydrolipoyl)lysine <=> Enzyme N6-(lipoyl)lysine. Enzyme N6-(dihydrolipoyl)lysine + NAD+ <=> Enzyme N6-(lipoyl)lysine + NADH + H+ (R07618, EC 1.8.1.4). Catalysed by dihydrolipoyl dehydrogenase: lpdA (QN315_00635), lpdA (QN315_10195).
  L-Methionine => S-Adenosyl-L-methionine. Orthophosphate + Diphosphate + S-Adenosyl-L-methionine <=> ATP + L-Methionine + H2O (R00177, EC 2.5.1.6). Catalysed by S-adenosylmethionine synthetase: metK (QN315_10895).
  Nicotinamide => Nicotinate. Nicotinamide + H2O <=> Nicotinate + Ammonia (R01268, EC 3.5.1.19). Catalysed by nicotinamidase/pyrazinamidase: pncA (QN315_17390).
  Nicotinate => Nicotinate D-ribonucleotide. Nicotinate D-ribonucleotide + Diphosphate + ADP + Orthophosphate <=> Nicotinate + 5-Phospho-alpha-D-ribose 1-diphosphate + ATP + H2O + H+ (R01724, EC 6.3.4.21). Catalysed by nicotinate phosphoribosyltransferase: QN315_02100.
  Cob(I)alamin => Cobamide coenzyme. ATP + Cob(I)alamin <=> Triphosphate + Cobamide coenzyme (R01492, EC 2.5.1.17). Catalysed by cob(I)alamin adenosyltransferase: QN315_18215.
  L-Cysteine => [Enzyme]-S-sulfanylcysteine. [Enzyme]-cysteine + L-Cysteine <=> [Enzyme]-S-sulfanylcysteine + L-Alanine (R07460, EC 2.8.1.7). Catalysed by cysteine desulfurase: QN315_02910, QN315_02915.
  Reduced FMN => Dimethylbenzimidazole. Reduced FMN + Oxygen <=> Dimethylbenzimidazole + D-Erythrose 4-phosphate + H2O (R09083, EC 1.13.11.79). Catalysed by 5,6-dimethylbenzimidazole synthase: bluB (QN315_14990).
  THF-polyglutamate <=> THF-polyglutamate. ATP + THF-polyglutamate(n) + L-Glutamate <=> ADP + Orthophosphate + THF-polyglutamate(n+1) (R04241, EC 6.3.2.17). Catalysed by dihydrofolate synthase / folylpolyglutamate synthase: QN315_10985.

[Other genes on the map]
  folK (QN315_01875): 2-amino-4-hydroxy-6-hydroxymethyldihydropteridine diphosphokinase [K00950; EC 2.7.6.3]

[Modules complete in this genome]
  Adenine ribonucleotide biosynthesis, IMP => ADP,ATP (M00049)
  Pyrimidine ribonucleotide biosynthesis, UMP => UDP/UTP,CDP/CTP (M00052)
  Glutathione biosynthesis, glutamate => glutathione (M00118)
  Coenzyme A biosynthesis, pantothenate => CoA (M00120)
  Biotin biosynthesis, pimeloyl-ACP/CoA => biotin (M00123)
  Pimeloyl-ACP biosynthesis, BioC-BioH pathway, malonyl-ACP => pimeloyl-ACP (M00572)
  Lipoic acid biosynthesis, plants and bacteria, octanoyl-ACP => dihydrolipoyl-E2/H (M00881)
  Molybdenum cofactor biosynthesis, GTP => molybdenum cofactor (M00880)
